A KEGG organism pathway
Organism: Rhizobium etli CFN 42 (Prokaryotes > Bacteria > Alphaproteobacteria > Rhizobium)
Genes are placed on KEGG's reference pathway by orthology. The organism may not use every step.

## Reactions
  Acetyl phosphate <=> Acetate. ATP + Acetate <=> ADP + Acetyl phosphate (R00315, EC 2.7.2.1). Catalysed by acetate kinase: ackA (RHE_CH03441).
  L-Glutamate => 2-Oxoglutarate. L-Glutamate + NAD+ + H2O <=> 2-Oxoglutarate + Ammonia + NADH + H+ (R00243, EC 1.4.1.2). Catalysed by glutamate dehydrogenase: RHE_CH04105.
  Taurine => 5-L-Glutamyl-taurine. (5-L-Glutamyl)-peptide + Taurine <=> Peptide + 5-L-Glutamyl-taurine (R01687, EC 2.3.2.2). Catalysed by gamma-glutamyltranspeptidase / glutathione hydrolase: ggt1 (RHE_CH02146), ggt2 (RHE_CH03536).
  L-Alanine <=> Pyruvate. L-Alanine + NAD+ + H2O <=> Pyruvate + Ammonia + NADH + H+ (R00396, EC 1.4.1.1). Catalysed by alanine dehydrogenase: aldA (RHE_CH01770).

Name of this pathway: Taurine and hypotaurine metabolism - Rhizobium etli CFN 42
KEGG pathway ret00430
Class: Metabolism > Metabolism of other amino acids
